Glyoxylate and dicarboxylate metabolism in Campylobacter fetus subsp. fetus 82-40
Subsystem of 360106.6 (emmamglass/PATHGENN), a genome-scale metabolic model of Campylobacter fetus subsp. fetus 82-40. It holds 8 reactions and 20 genes.
The model file names no subsystems; reactions are grouped by the subsystem or pathway that their identifiers have in BiGG, VMH, KEGG or MetaCyc, so a group may be only a fragment of its pathway.
Gene identifiers with a prefix, such as cff:CFF8240_0391, appear to be sequence matches in KEGG and can belong to other species.

1. Phosphoglycolate Phosphatase, Glyoxysomal (rxn35247_c), EC 3.1.3.18
   2-Phosphoglycolate + H2O -> Glycolate + Phosphate  (cytosol)
   Genes: cff:CFF8240_0391 or cff:CFF8240_0915

2. (S)-2-Hydroxy-Acid Oxidase (rxn34231_c), EC 1.1.3.15
   O2 + Glycolate -> Glyoxalate + H2O2  (cytosol)
   Genes: saci:Sinac_1445 or cff:CFF8240_1568 or cff:CFF8240_0693 or dao:Desac_0637

3. Glycolate dehydrogenase (NAD) (rxn34300_c), EC 1.1.1.26, 1.1.1.29, 1.1.99.14
   NAD + Glycolate <-> NADH + Glyoxalate + H+  (cytosol)
   Genes: cff:CFF8240_1663

4. CAT (rxn31381_c), EC 1.11.1.21, 1.11.1.6
   2 H2O2 -> 2 H2O + O2  (cytosol)
   Genes: cft:CFF04554_1761 or cfz:CSG_19400 or cff:CFF8240_1057 or rsa:RSal33209_0845

5. Formyltetrahydrofolate Hydrolase (rxn32194_c), EC 3.5.1.10
   H2O + 10-Formyltetrahydrofolate <-> Formate + H+ + Tetrahydrofolate  (cytosol)
   Genes: cff:CFF8240_0822

6. Nad+ Oxidoreductase (rxn33328_c), EC 1.17.1.9, 1.2.1.2
   Formate + NAD -> NADH + CO2  (cytosol)
   Genes: hdi:HDIA_0957 or amyy:YIM_19090 or adt:APT56_01940 or cfv:CFVI03293_1583 or cff:CFF8240_1540 or cff:CFF8240_1483

7. Aminomethyltransferase (rxn19763_c), EC 1.4.4.2, 1.8.1.4, 2.1.2.10
   NAD + Glycine + Tetrahydrofolate <-> NADH + CO2 + NH3 + 5-10-Methylenetetrahydrofolate  (cytosol)
   Genes: acr:Acry_1621

8. Glycolaldehyde Dehydrogenase (rxn31785_c), EC 1.2.1.21
   H2O + NAD + Glycolaldehyde -> NADH + 2 H+ + Glycolate  (cytosol)
   Genes: cff:CFF8240_0070

Genes: hdi:HDIA_0957, amyy:YIM_19090, adt:APT56_01940, cfv:CFVI03293_1583, cff:CFF8240_1540, cff:CFF8240_1483, cff:CFF8240_0391, cff:CFF8240_0915, cft:CFF04554_1761, cfz:CSG_19400, cff:CFF8240_1057, rsa:RSal33209_0845, saci:Sinac_1445, cff:CFF8240_1568, cff:CFF8240_0693, dao:Desac_0637, acr:Acry_1621, cff:CFF8240_1663, cff:CFF8240_0822, cff:CFF8240_0070